# Nucleotide metabolism - Salvelinus sp. IW2-2015 (Arctic char)
KEGG pathway salp01232
Organism: Salvelinus sp. IW2-2015 (Arctic char) (Eukaryotes > Animals > Fishes > other Teleostei)
The steps and any description are KEGG's general ones. This genome's genes are matched to them by orthology.
Class: Pathway map

Deoxyribonucleotide biosynthesis, ADP/GDP/CDP/UDP => dATP/dGTP/dCTP/dUTP (module M00053, complete in this genome)
1. ADP => dADP. dADP + Thioredoxin disulfide + H2O <=> Thioredoxin + ADP (R02017, EC 1.17.4.1). Catalysed by ribonucleoside-diphosphate reductase subunit M1: 111950589, 111980701; ribonucleoside-diphosphate reductase subunit M2: 111954357, rrm2 (111972586).
2. dADP <=> dATP. ATP + dADP <=> ADP + dATP (R01137, EC 2.7.4.6). Catalysed by nucleoside-diphosphate kinase: 111967826, 111969701, 111978402, 111980449, 111980681, nme4 (111981539), nme3 (111981541), nme6 (112072457), nme7 (112074174); adenylate/nucleoside-diphosphate kinase: ak9 (112069288).
3. New starting compound: GDP => dGDP. dGDP + Thioredoxin disulfide + H2O <=> GDP + Thioredoxin (R02019, EC 1.17.4.1). Catalysed by ribonucleoside-diphosphate reductase subunit M1: 111950589, 111980701; ribonucleoside-diphosphate reductase subunit M2: 111954357, rrm2.
4. dGDP <=> dGTP. ATP + dGDP <=> ADP + dGTP (R01857, EC 2.7.4.6). Catalysed by nucleoside-diphosphate kinase: 111967826, 111969701, 111978402, 111980449, 111980681, nme4, nme3, nme6, nme7; adenylate/nucleoside-diphosphate kinase: ak9.
5. New starting compound: CDP => dCDP. dCDP + Thioredoxin disulfide + H2O <=> Thioredoxin + CDP (R02024, EC 1.17.4.1). Catalysed by ribonucleoside-diphosphate reductase subunit M1: 111950589, 111980701; ribonucleoside-diphosphate reductase subunit M2: 111954357, rrm2.
6. dCDP <=> dCTP. ATP + dCDP <=> ADP + dCTP (R02326, EC 2.7.4.6). Catalysed by nucleoside-diphosphate kinase: 111967826, 111969701, 111978402, 111980449, 111980681, nme4, nme3, nme6, nme7; adenylate/nucleoside-diphosphate kinase: ak9.
7. New starting compound: UDP <=> dUDP. dUDP + Thioredoxin disulfide + H2O <=> Thioredoxin + UDP (R02018, EC 1.17.4.1). Catalysed by ribonucleoside-diphosphate reductase subunit M1: 111950589, 111980701; ribonucleoside-diphosphate reductase subunit M2: 111954357, rrm2.
8. dUDP <=> dUTP. ATP + dUDP <=> ADP + dUTP (R02331, EC 2.7.4.6). Catalysed by nucleoside-diphosphate kinase: 111967826, 111969701, 111978402, 111980449, 111980681, nme4, nme3, nme6, nme7; adenylate/nucleoside-diphosphate kinase: ak9.

Adenine ribonucleotide degradation, AMP => Urate (module M00958, complete in this genome)
1. AMP => IMP. AMP + H2O <=> IMP + Ammonia (R00181, EC 3.5.4.6). Catalysed by AMP deaminase: 111952828, 111962677, ampd1 (111966512), 111967002, 111976532, 111977053, 112069233.
2. IMP => Inosine. IMP + H2O <=> Inosine + Orthophosphate (R01126, EC 3.1.3.5). Catalysed by 5'-nucleotidase: nt5c2a (111952058), 111954014, 111957578, nt5c2l1 (111961521), 111962181, 111964101, nt5m (111978203), 112069084, 112069085, 112070697, 112071261; 5'-nucleotidase: 111954015, 111973410.
3. From the substrate of step 1: AMP => Adenosine. AMP + H2O <=> Adenosine + Orthophosphate (R00183, EC 3.1.3.5). Catalysed by 5'-nucleotidase: nt5c2a, 111954014, 111957578, nt5c2l1, 111962181, 111964101, nt5m, 112069084, 112069085, 112070697, 112071261; 5'-nucleotidase: 111954015, 111973410.
4. Adenosine => Inosine. Adenosine + H2O <=> Inosine + Ammonia (R01560, EC 3.5.4.4). Catalysed by adenosine deaminase: 111966764, 111976630; purine-nucleoside/S-methyl-5'-thioadenosine phosphorylase / adenosine deaminase: lacc1 (111978094); adenosine deaminase CECR1: 111949367, ada2 (111962621).
5. Inosine <=> Hypoxanthine. Inosine + Orthophosphate <=> Hypoxanthine + alpha-D-Ribose 1-phosphate (R01863, EC 2.4.2.1). Catalysed by purine-nucleoside phosphorylase: 111952564, pnp6 (111953044), 111961167, pnp4a (111964843), pnp4b (111965039), 111969429, 111970693, 112069547, 112070571; purine-nucleoside/S-methyl-5'-thioadenosine phosphorylase / adenosine deaminase: lacc1.
6. Hypoxanthine => Xanthine. Hypoxanthine + NAD+ + H2O <=> Xanthine + NADH + H+ (R01768, EC 1.17.1.4). Catalysed by xanthine dehydrogenase/oxidase: 112071841. Alternatively: Hypoxanthine + Oxygen + H2O <=> Xanthine + Hydrogen peroxide (R01769, EC 1.17.3.2). Catalysed by xanthine dehydrogenase/oxidase: 112071841.
7. Xanthine => Urate. Xanthine + NAD+ + H2O <=> Urate + NADH + H+ (R02103, EC 1.17.1.4). Catalysed by xanthine dehydrogenase/oxidase: 112071841. Alternatively: Xanthine + H2O + Oxygen <=> Urate + Hydrogen peroxide (R02107, EC 1.17.3.2). Catalysed by xanthine dehydrogenase/oxidase: 112071841.

Pyrimidine deoxyribonucleotide biosynthesis, UDP => dTTP (module M00938, complete in this genome)
1. UDP <=> dUDP. Reaction R02018 (111950589, 111980701, 111954357, rrm2), as in step 7 of module M00053.
2. dUDP <=> dUTP. Reaction R02331 (111967826, 111969701, 111978402, 111980449, 111980681, nme4, nme3, nme6, nme7, ak9), as in step 8 of module M00053.
3. dUTP => dUMP. dUTP + H2O <=> dUMP + Diphosphate (R02100, EC 3.6.1.23). Catalysed by dUTP diphosphatase: dut (112078471).
4. dUMP => dTMP. dUMP + 5,10-Methylenetetrahydrofolate <=> Dihydrofolate + dTMP (R02101, EC 2.1.1.45). Catalysed by thymidylate synthase: tyms (111953710).
5. dTMP => dTDP. ATP + dTMP <=> ADP + dTDP (R02094, EC 2.7.4.9). Catalysed by dTMP kinase: dtymk (112074897).
6. dTDP <=> dTTP. ATP + dTDP <=> ADP + dTTP (R02093, EC 2.7.4.6). Catalysed by nucleoside-diphosphate kinase: 111967826, 111969701, 111978402, 111980449, 111980681, nme4, nme3, nme6, nme7; adenylate/nucleoside-diphosphate kinase: ak9.

Adenine ribonucleotide biosynthesis, IMP => ADP,ATP (module M00049, complete in this genome)
1. IMP => N6-(1,2-Dicarboxyethyl)-AMP. GTP + IMP + L-Aspartate <=> GDP + Orthophosphate + N6-(1,2-Dicarboxyethyl)-AMP (R01135, EC 6.3.4.4). Catalysed by adenylosuccinate synthase: 111951043, 111954583, 111963232, 111964188, adss2 (111968028), 111968781, 111973328, 111978736.
2. N6-(1,2-Dicarboxyethyl)-AMP => AMP. N6-(1,2-Dicarboxyethyl)-AMP <=> Fumarate + AMP (R01083, EC 4.3.2.2). Catalysed by adenylosuccinate lyase: 111980752, 111981997.
3. AMP <=> ADP. ATP + AMP <=> 2 ADP (R00127, EC 2.7.4.3). Catalysed by adenylate kinase: 111955088, 111961590, ak1 (111964045), ak7b (111968474), 111971356, ak8 (111974705), ak4 (111976089), ak2 (112069366), 112070492; adenylate kinase: ak6 (112068938); adenylate/nucleoside-diphosphate kinase: ak9. Alternatively: Nucleoside triphosphate + AMP <=> NDP + ADP (R00333, EC 2.7.4.10). Catalysed by nucleoside-triphosphate--adenylate kinase: ak3 (111961259), 111981757.
4. ADP <=> ATP. ATP + NDP <=> ADP + Nucleoside triphosphate (R00331, EC 2.7.4.6). Catalysed by nucleoside-diphosphate kinase: 111967826, 111969701, 111978402, 111980449, 111980681, nme4, nme3, nme6, nme7; adenylate/nucleoside-diphosphate kinase: ak9.

Guanine ribonucleotide biosynthesis, IMP => GDP,GTP (module M00050, complete in this genome)
1. IMP => Xanthosine 5'-phosphate. IMP + NAD+ + H2O <=> Xanthosine 5'-phosphate + NADH + H+ (R01130, EC 1.1.1.205). Catalysed by IMP dehydrogenase: 111952332, 111961187, impdh2 (111966278), 111976608.
2. Xanthosine 5'-phosphate => GMP. ATP + Xanthosine 5'-phosphate + Ammonia <=> AMP + Diphosphate + GMP (R01230, EC 6.3.5.2). Catalysed by GMP synthase (glutamine-hydrolysing): 112070387, 112072189. Alternatively: ATP + Xanthosine 5'-phosphate + L-Glutamine + H2O <=> AMP + Diphosphate + GMP + L-Glutamate (R01231, EC 6.3.5.2). Catalysed by GMP synthase (glutamine-hydrolysing): 112070387, 112072189.
3. GMP <=> GDP. ATP + GMP <=> ADP + GDP (R00332, EC 2.7.4.8). Catalysed by guanylate kinase: 111952669, guk1a (111956793), 111975855, 111979279.
4. GDP <=> GTP. ATP + GDP <=> ADP + GTP (R00330, EC 2.7.4.6). Catalysed by nucleoside-diphosphate kinase: 111967826, 111969701, 111978402, 111980449, 111980681, nme4, nme3, nme6, nme7; adenylate/nucleoside-diphosphate kinase: ak9.

Pyrimidine ribonucleotide biosynthesis, UMP => UDP/UTP,CDP/CTP (module M00052, complete in this genome)
1. UMP <=> UDP. ATP + UMP <=> ADP + UDP (R00158, EC 2.7.4.14). Catalysed by UMP-CMP kinase: cmpk1 (111956583), 111971837, 111979498; UMP-CMP kinase 2, mitochondrial: cmpk2 (111968379).
2. UDP <=> UTP. ATP + UDP <=> ADP + UTP (R00156, EC 2.7.4.6). Catalysed by nucleoside-diphosphate kinase: 111967826, 111969701, 111978402, 111980449, 111980681, nme4, nme3, nme6, nme7; adenylate/nucleoside-diphosphate kinase: ak9.
3. UTP => CTP. ATP + UTP + Ammonia <=> ADP + Orthophosphate + CTP (R00571, EC 6.3.4.2). Catalysed by CTP synthase: ctps1a (111955084), 111955702, 111959010. Alternatively: ATP + UTP + L-Glutamine + H2O <=> ADP + Orthophosphate + CTP + L-Glutamate (R00573, EC 6.3.4.2). Catalysed by CTP synthase: ctps1a, 111955702, 111959010.
4. CTP <=> CDP. ATP + CDP <=> ADP + CTP (R00570, EC 2.7.4.6). Catalysed by nucleoside-diphosphate kinase: 111967826, 111969701, 111978402, 111980449, 111980681, nme4, nme3, nme6, nme7; adenylate/nucleoside-diphosphate kinase: ak9.

Guanine ribonucleotide degradation, GMP => Urate (module M00959, complete in this genome)
1. GMP => Guanosine. GMP + H2O <=> Guanosine + Orthophosphate (R01227, EC 3.1.3.5). Catalysed by 5'-nucleotidase: nt5c2a, 111954014, 111957578, nt5c2l1, 111962181, 111964101, nt5m, 112069084, 112069085, 112070697, 112071261; 5'-nucleotidase: 111954015, 111973410.
2. Guanosine <=> Guanine. Guanosine + Orthophosphate <=> Guanine + alpha-D-Ribose 1-phosphate (R02147, EC 2.4.2.1). Catalysed by purine-nucleoside phosphorylase: 111952564, pnp6, 111961167, pnp4a, pnp4b, 111969429, 111970693, 112069547, 112070571; purine-nucleoside/S-methyl-5'-thioadenosine phosphorylase / adenosine deaminase: lacc1.
3. Guanine => Xanthine. Guanine + H2O <=> Xanthine + Ammonia (R01676, EC 3.5.4.3). Catalysed by guanine deaminase: gda (111957795), 111973667.
4. Xanthine => Urate. Reaction R02103 (112071841), as in step 7 of module M00958. Alternatively: Reaction R02107 (112071841), as in step 7 of module M00958.

Further reactions
- ADP => AMP. ADP + H2O <=> AMP + Orthophosphate (R00122, EC 3.6.1.5). Catalysed by apyrase: 111959204, 111964004, 111964973, entpd8 (111970301), entpd1 (112076342).
- Adenine <=> AMP. AMP + Diphosphate <=> Adenine + 5-Phospho-alpha-D-ribose 1-diphosphate (R00190, EC 2.4.2.7). Catalysed by adenine phosphoribosyltransferase: aprt (111969301).
- Hypoxanthine => IMP. IMP + Diphosphate <=> Hypoxanthine + 5-Phospho-alpha-D-ribose 1-diphosphate (R01132, EC 2.4.2.8). Catalysed by hypoxanthine phosphoribosyltransferase: 111952122, hprt1 (111967272), 112070899.
- GDP => GMP. GDP + H2O <=> GMP + Orthophosphate (R00328, EC 3.6.1.5, 3.6.1.6). Catalysed by apyrase: 111959204, 111964004, 111964973, entpd8, entpd1; ectonucleoside triphosphate diphosphohydrolase 5/6: 111951883, 111963027, 111968714, 111972739, 111978275, 112072024, 112079760; ectonucleoside triphosphate diphosphohydrolase 4: 111957398, 111974196.
- GMP => IMP. IMP + Ammonia + NADP+ <=> GMP + NADPH + H+ (R01134, EC 1.7.1.7). Catalysed by GMP reductase: gmpr2 (111953167), 112068879, 112069110.
- Deoxyguanosine => dGMP. ATP + Deoxyguanosine <=> ADP + dGMP (R01967, EC 2.7.1.113). Catalysed by deoxycitidine/deoxyadenosine/deoxyguanosine kinase: zgc:110540 (111950819), 111961824, 111964472; deoxyguanosine kinase: dguok (111957654).
- dGMP => Deoxyguanosine. dGMP + H2O <=> Deoxyguanosine + Orthophosphate (R01968, EC 3.1.3.5, 3.1.3.89). Catalysed by 5'-nucleotidase: nt5c2a, 111954014, 111957578, nt5c2l1, 111962181, 111964101, nt5m, 112069084, 112069085, 112070697, 112071261; 5'-deoxynucleotidase: hddc2 (111972479); 5'-nucleotidase: 111954015, 111973410.
- Deoxyguanosine <=> Guanine. Deoxyguanosine + Orthophosphate <=> Guanine + 2-Deoxy-D-ribose 1-phosphate (R01969, EC 2.4.2.1). Catalysed by purine-nucleoside phosphorylase: 111952564, pnp6, 111961167, pnp4a, pnp4b, 111969429, 111970693, 112069547, 112070571.
- Guanine => GMP. GMP + Diphosphate <=> Guanine + 5-Phospho-alpha-D-ribose 1-diphosphate (R01229, EC 2.4.2.8). Catalysed by hypoxanthine phosphoribosyltransferase: 111952122, hprt1, 112070899.
- dGMP <=> dGDP. ATP + dGMP <=> ADP + dGDP (R02090, EC 2.7.4.8). Catalysed by guanylate kinase: 111952669, guk1a, 111975855, 111979279.
- CDP => CMP. CDP + H2O <=> CMP + Orthophosphate (R00514, EC 3.6.1.5). Catalysed by apyrase: 111959204, 111964004, 111964973, entpd8, entpd1.
- UMP => Uridine. UMP + H2O <=> Uridine + Orthophosphate (R00963, EC 3.1.3.5). Catalysed by 5'-nucleotidase: nt5c2a, 111954014, 111957578, nt5c2l1, 111962181, 111964101, nt5m, 112069084, 112069085, 112070697, 112071261; 5'-nucleotidase: 111954015, 111973410.
- Uridine => UMP. ATP + Uridine <=> ADP + UMP (R00964, EC 2.7.1.48). Catalysed by uridine kinase: uck1 (111963787), uckl1a (111966657), 111971198, 111975769, si:ch211-243j20.2 (112068131), uck2b (112069548), 112080640.
- Uridine => UMP. GTP + Uridine <=> GDP + UMP (R00968, EC 2.7.1.48). Catalysed by uridine kinase: uck1, uckl1a, 111971198, 111975769, si:ch211-243j20.2, uck2b, 112080640.
- Uridine <=> Uracil. Uridine + Orthophosphate <=> Uracil + alpha-D-Ribose 1-phosphate (R01876, EC 2.4.2.3). Catalysed by uridine phosphorylase: upp2 (111959534), 111974528, upp1 (112076053), 112078232.
- CMP => Cytidine. CMP + H2O <=> Cytidine + Orthophosphate (R00511, EC 3.1.3.5, 3.1.3.91). Catalysed by 5'-nucleotidase: nt5c2a, 111954014, 111957578, nt5c2l1, 111962181, 111964101, nt5m, 112069084, 112069085, 112070697, 112071261; 5'-nucleotidase: 111954015, 111973410; 7-methylguanosine nucleotidase: nt5c3a (111958932), 111965073, 111972216, 111978358, 112068731.
- Cytidine => CMP. ATP + Cytidine <=> ADP + CMP (R00513, EC 2.7.1.48). Catalysed by uridine kinase: uck1, uckl1a, 111971198, 111975769, si:ch211-243j20.2, uck2b, 112080640.
- CMP <=> CDP. ATP + CMP <=> ADP + CDP (R00512, EC 2.7.4.14). Catalysed by UMP-CMP kinase: cmpk1, 111971837, 111979498; UMP-CMP kinase 2, mitochondrial: cmpk2.
- Cytidine => CMP. GTP + Cytidine <=> GDP + CMP (R00517, EC 2.7.1.48). Catalysed by uridine kinase: uck1, uckl1a, 111971198, 111975769, si:ch211-243j20.2, uck2b, 112080640.
- Cytidine => Uridine. Cytidine + H2O <=> Uridine + Ammonia (R01878, EC 3.5.4.5). Catalysed by cytidine deaminase: 111969692, 111973187, cdaa (111976419), zgc:103586 (111981360).
- dCTP => dCMP. dCTP + H2O <=> dCMP + Diphosphate (R01668, EC 3.6.1.12). Catalysed by dCTP diphosphatase: dctpp1 (111958349), 112071580.
- dCMP => dUMP. dCMP + H2O <=> dUMP + Ammonia (R01663, EC 3.5.4.12). Catalysed by dCMP deaminase: dctd (111958466), 111971607.
- dUMP => dUDP. ATP + dUMP <=> ADP + dUDP (R02098, EC 2.7.4.9). Catalysed by dTMP kinase: dtymk.
- dUMP => Deoxyuridine. dUMP + H2O <=> Deoxyuridine + Orthophosphate (R02102, EC 3.1.3.5, 3.1.3.89). Catalysed by 5'-nucleotidase: nt5c2a, 111954014, 111957578, nt5c2l1, 111962181, 111964101, nt5m, 112069084, 112069085, 112070697, 112071261; 5'-deoxynucleotidase: hddc2; 5'-nucleotidase: 111954015, 111973410.
- Deoxyuridine => dUMP. ATP + Deoxyuridine <=> ADP + dUMP (R02099, EC 2.7.1.21). Catalysed by thymidine kinase: tk2 (111969561), 111975178, tk1 (112074527).
- dCMP => Deoxycytidine. dCMP + H2O <=> Deoxycytidine + Orthophosphate (R01664, EC 3.1.3.5, 3.1.3.89). Catalysed by 5'-nucleotidase: nt5c2a, 111954014, 111957578, nt5c2l1, 111962181, 111964101, nt5m, 112069084, 112069085, 112070697, 112071261; 5'-deoxynucleotidase: hddc2; 5'-nucleotidase: 111954015, 111973410.
- Deoxycytidine => dCMP. ATP + Deoxycytidine <=> ADP + dCMP (R01666, EC 2.7.1.74). Catalysed by deoxycitidine/deoxyadenosine/deoxyguanosine kinase: zgc:110540, 111961824, 111964472.
- dCMP <=> dCDP. ATP + dCMP <=> ADP + dCDP (R01665, EC 2.7.4.14). Catalysed by UMP-CMP kinase: cmpk1, 111971837, 111979498; UMP-CMP kinase 2, mitochondrial: cmpk2.
- Deoxycytidine => Deoxyuridine. Deoxycytidine + H2O <=> Deoxyuridine + Ammonia (R02485, EC 3.5.4.5). Catalysed by cytidine deaminase: 111969692, 111973187, cdaa, zgc:103586.
- dTMP => Thymidine. dTMP + H2O <=> Thymidine + Orthophosphate (R01569, EC 3.1.3.5, 3.1.3.89). Catalysed by 5'-nucleotidase: nt5c2a, 111954014, 111957578, nt5c2l1, 111962181, 111964101, nt5m, 112069084, 112069085, 112070697, 112071261; 5'-deoxynucleotidase: hddc2; 5'-nucleotidase: 111954015, 111973410.
- Thymidine => dTMP. ATP + Thymidine <=> ADP + dTMP (R01567, EC 2.7.1.21). Catalysed by thymidine kinase: tk2, 111975178, tk1.
- dTDP => dTMP. dTDP + H2O <=> dTMP + Orthophosphate (R02092, EC 3.6.1.5). Catalysed by apyrase: 111959204, 111964004, 111964973, entpd8, entpd1.
- dTTP => dTDP. dTTP + H2O <=> dTDP + Orthophosphate (R02095, EC 3.6.1.5). Catalysed by apyrase: 111959204, 111964004, 111964973, entpd8, entpd1.
- dTTP => dTMP. dTTP + H2O <=> dTMP + Diphosphate (R11323, EC 3.6.1.9, 3.6.1.-). Catalysed by ectonucleotide pyrophosphatase/phosphodiesterase family member 1/3: enpp1 (111954417), 111955485, 111973018; putative bifunctional nucleoside triphosphate pyrophosphatase / methyltransferase: asmtl (111973323).
- Adenosine <=> AMP. ATP + Adenosine <=> ADP + AMP (R00185, EC 2.7.1.20). Catalysed by adenosine kinase: adkb (111978078).
- Adenosine <=> Adenine. Adenosine + Orthophosphate <=> Adenine + alpha-D-Ribose 1-phosphate (R01561, EC 2.4.2.1). Catalysed by purine-nucleoside phosphorylase: 111952564, pnp6, 111961167, pnp4a, pnp4b, 111969429, 111970693, 112069547, 112070571; purine-nucleoside/S-methyl-5'-thioadenosine phosphorylase / adenosine deaminase: lacc1.
- Xanthine => Xanthosine 5'-phosphate. Xanthosine 5'-phosphate + Diphosphate <=> Xanthine + 5-Phospho-alpha-D-ribose 1-diphosphate (R02142, EC 2.4.2.8). Catalysed by hypoxanthine phosphoribosyltransferase: 111952122, hprt1, 112070899.
- Xanthosine 5'-phosphate => Xanthosine. Xanthosine 5'-phosphate + H2O <=> Xanthosine + Orthophosphate (R02719, EC 3.1.3.5). Catalysed by 5'-nucleotidase: nt5c2a, 111954014, 111957578, nt5c2l1, 111962181, 111964101, nt5m, 112069084, 112069085, 112070697, 112071261; 5'-nucleotidase: 111954015, 111973410.
- Xanthosine <=> Xanthine. Xanthosine + Orthophosphate <=> Xanthine + alpha-D-Ribose 1-phosphate (R02297, EC 2.4.2.1). Catalysed by purine-nucleoside phosphorylase: 111952564, pnp6, 111961167, pnp4a, pnp4b, 111969429, 111970693, 112069547, 112070571.
- ATP => ADP. ATP + H2O <=> ADP + Orthophosphate (R00086, EC 3.6.1.5, 3.6.1.-). Catalysed by adenosinetriphosphatase: 111964069, 111974866; apyrase: 111959204, 111964004, 111964973, entpd8, entpd1.
- ATP => AMP. ATP + H2O <=> AMP + Diphosphate (R00087, EC 3.6.1.9). Catalysed by ectonucleotide pyrophosphatase/phosphodiesterase family member 1/3: enpp1, 111955485, 111973018.
- GTP => GDP. GTP + H2O <=> GDP + Orthophosphate (R00335, EC 3.6.1.5). Catalysed by apyrase: 111959204, 111964004, 111964973, entpd8, entpd1.
- GTP => GMP. GTP + H2O <=> GMP + Diphosphate (R00426, EC 3.6.1.9). Catalysed by ectonucleotide pyrophosphatase/phosphodiesterase family member 1/3: enpp1, 111955485, 111973018.
- UTP => UDP. UTP + H2O <=> UDP + Orthophosphate (R00159, EC 3.6.1.5). Catalysed by apyrase: 111959204, 111964004, 111964973, entpd8, entpd1.
- UTP => UMP. UTP + H2O <=> UMP + Diphosphate (R00662, EC 3.6.1.9, 3.6.1.-). Catalysed by ectonucleotide pyrophosphatase/phosphodiesterase family member 1/3: enpp1, 111955485, 111973018; putative bifunctional nucleoside triphosphate pyrophosphatase / methyltransferase: asmtl.
- CTP => CMP. CTP + H2O <=> CMP + Diphosphate (R00515, EC 3.6.1.9, 3.6.1.-). Catalysed by ectonucleotide pyrophosphatase/phosphodiesterase family member 1/3: enpp1, 111955485, 111973018; putative bifunctional nucleoside triphosphate pyrophosphatase / methyltransferase: asmtl.
- CTP => CDP. CTP + H2O <=> CDP + Orthophosphate (R00569, EC 3.6.1.5). Catalysed by apyrase: 111959204, 111964004, 111964973, entpd8, entpd1.
- XTP => Xanthosine 5'-phosphate. XTP + H2O <=> Xanthosine 5'-phosphate + Diphosphate (R02720, EC 3.6.1.66). Catalysed by XTP/dITP diphosphohydrolase: itpa (111972272).
- dIDP <=> dITP. ATP + dIDP <=> ADP + dITP (R03530, EC 2.7.4.6). Catalysed by nucleoside-diphosphate kinase: 111967826, 111969701, 111978402, 111980449, 111980681, nme4, nme3, nme6, nme7; adenylate/nucleoside-diphosphate kinase: ak9.
- dITP => 2'-Deoxyinosine 5'-phosphate. dITP + H2O <=> 2'-Deoxyinosine 5'-phosphate + Diphosphate (R03531, EC 3.6.1.66). Catalysed by XTP/dITP diphosphohydrolase: itpa.
- 2'-Deoxyinosine 5'-phosphate => Deoxyinosine. 2'-Deoxyinosine 5'-phosphate + H2O <=> Deoxyinosine + Orthophosphate (R12958, EC 3.1.3.5, 3.1.3.89). Catalysed by 5'-nucleotidase: nt5c2a, 111954014, 111957578, nt5c2l1, 111962181, 111964101, nt5m, 112069084, 112069085, 112070697, 112071261; 5'-deoxynucleotidase: hddc2; 5'-nucleotidase: 111954015, 111973410.
- Deoxyinosine <=> Hypoxanthine. Deoxyinosine + Orthophosphate <=> Hypoxanthine + 2-Deoxy-D-ribose 1-phosphate (R02748, EC 2.4.2.1). Catalysed by purine-nucleoside phosphorylase: 111952564, pnp6, 111961167, pnp4a, pnp4b, 111969429, 111970693, 112069547, 112070571.
- dIDP => 2'-Deoxyinosine 5'-phosphate. dIDP + H2O <=> 2'-Deoxyinosine 5'-phosphate + Orthophosphate (R10235, EC 3.6.1.64). Catalysed by U8 snoRNA-decapping enzyme: zgc:103759 (111959754).
- ITP => IDP. ITP + H2O <=> IDP + Orthophosphate (R00719, EC 3.6.1.5). Catalysed by apyrase: 111959204, 111964004, 111964973, entpd8, entpd1.
- IDP <=> ITP. ATP + IDP <=> ADP + ITP (R00722, EC 2.7.4.6). Catalysed by nucleoside-diphosphate kinase: 111967826, 111969701, 111978402, 111980449, 111980681, nme4, nme3, nme6, nme7; adenylate/nucleoside-diphosphate kinase: ak9.
- IDP => IMP. IDP + H2O <=> IMP + Orthophosphate (R00961, EC 3.6.1.5, 3.6.1.6, 3.6.1.64). Catalysed by apyrase: 111959204, 111964004, 111964973, entpd8, entpd1; ectonucleoside triphosphate diphosphohydrolase 5/6: 111951883, 111963027, 111968714, 111972739, 111978275, 112072024, 112079760; ectonucleoside triphosphate diphosphohydrolase 4: 111957398, 111974196; U8 snoRNA-decapping enzyme: zgc:103759.
- dAMP <=> dADP. ATP + dAMP <=> ADP + dADP (R01547, EC 2.7.4.3). Catalysed by adenylate kinase: 111955088, 111961590, ak1, ak7b, 111971356, ak8, ak4, ak2, 112070492; adenylate kinase: ak6; adenylate/nucleoside-diphosphate kinase: ak9.
- dAMP => Deoxyadenosine. dAMP + H2O <=> Deoxyadenosine + Orthophosphate (R02088, EC 3.1.3.5, 3.1.3.89). Catalysed by 5'-nucleotidase: nt5c2a, 111954014, 111957578, nt5c2l1, 111962181, 111964101, nt5m, 112069084, 112069085, 112070697, 112071261; 5'-deoxynucleotidase: hddc2; 5'-nucleotidase: 111954015, 111973410.
- Deoxyadenosine => dAMP. ATP + Deoxyadenosine <=> ADP + dAMP (R02089, EC 2.7.1.76). Catalysed by deoxycitidine/deoxyadenosine/deoxyguanosine kinase: zgc:110540, 111961824, 111964472.
- Deoxyadenosine => Deoxyinosine. Deoxyadenosine + H2O <=> Deoxyinosine + Ammonia (R02556, EC 3.5.4.4). Catalysed by adenosine deaminase: 111966764, 111976630; adenosine deaminase CECR1: 111949367, ada2.
- Deoxyadenosine <=> Adenine. Deoxyadenosine + Orthophosphate <=> Adenine + 2-Deoxy-D-ribose 1-phosphate (R02557, EC 2.4.2.1). Catalysed by purine-nucleoside phosphorylase: 111952564, pnp6, 111961167, pnp4a, pnp4b, 111969429, 111970693, 112069547, 112070571.

Modules complete in this genome
- Adenine ribonucleotide biosynthesis, IMP => ADP,ATP (M00049)
- Guanine ribonucleotide biosynthesis, IMP => GDP,GTP (M00050)
- Pyrimidine ribonucleotide biosynthesis, UMP => UDP/UTP,CDP/CTP (M00052)
- Deoxyribonucleotide biosynthesis, ADP/GDP/CDP/UDP => dATP/dGTP/dCTP/dUTP (M00053)
- Pyrimidine deoxyribonucleotide biosynthesis, UDP => dTTP (M00938)
- Guanine ribonucleotide degradation, GMP => Urate (M00959)
- Adenine ribonucleotide degradation, AMP => Urate (M00958)
